One subsystem of Model Exported from COBRA Toolbox (emilpaulitz/PCM), a genome-scale metabolic model of an organism or community that the file does not name: 4 reactions.

1. nicotinamide amidohydrolase, EC 3.5.1.19
   H2O, water + H+, proton + Nicotinamide → Ammonia + Nicotinate  (chloroplast)
   Note: Evidence and GPR from Uniprot or BRENDA

2. 5-phospho-alpha-D-ribose 1-diphosphate:nicotinate ligase (ADP, diphosphate-forming), EC 6.3.4.21
   H2O, water + Adenosine 5-triphosphate + 5-Phosphoribosyl 1-pyrophosphate + Nicotinate → Adenosine 5-diphosphate + Orthophosphate + Diphosphate, Pyrophosphate + H+, proton + Nicotinic acid ribonucleotide  (chloroplast)
   Note: Evidence and GPR from Uniprot or BRENDA

3. ATP:nicotinamide-nucleotide adenylyltransferase, EC 2.7.7.1, 2.7.7.18
   Adenosine 5-triphosphate + H+, proton + Nicotinic acid ribonucleotide → Diphosphate, Pyrophosphate + Deamino-NAD+  (chloroplast)
   Note: Evidence and GPR from Uniprot or BRENDA

4. deamido-NAD+:L-glutamine amido-ligase (AMP-forming), EC 6.3.5.1
   H2O, water + Adenosine 5-triphosphate + Glutamine + Deamino-NAD+ → Nicotinamide adenine dinucleotide + Diphosphate, Pyrophosphate + Adenosine 5-monophosphate + Glutamate + H+, proton  (chloroplast)
   Note: Evidence and GPR from Uniprot or BRENDA

Subsystem: MetaCyc:NAD salvage pathway V (PNC V cycle)